One subsystem of iGint (maureencarey/paradigm), a genome-scale metabolic model of an organism or community that the file does not name: 16 reactions.
The model file names no subsystems; reactions are grouped by the subsystem or pathway that their identifiers have in BiGG, VMH, KEGG or MetaCyc, so a group may be only a fragment of its pathway.

1. ADP-D-glycero-D-manno-heptose epimerase, EC 5.1.3.20
   ADP-D-glycero-D-manno-heptose => ADP-L-glycero-D-manno-heptose  (cytoplasm)
   Rhea 17577, 17580; KEGG R05176; MetaNetX MNXR95551

2. Geobacter metallireucens modelified lipid A transport via ABC system (periplasm)
   ATP [cytoplasm] + H2O [cytoplasm] + Heptosyl-glucosyl-heptosyl-heptosyl-kdo2-lipidA [cytoplasm] => ADP [cytoplasm] + H+ [cytoplasm] + Heptosyl-glucosyl-heptosyl-heptosyl-kdo2-lipidA [extracellular] + Phosphate [cytoplasm]
   MetaNetX MNXR100373

3. Geobacter metallireucens modelified lipid A transport via ABC system (periplasm)
   ATP [cytoplasm] + H2O [cytoplasm] + Heptosyl-glucosyl-heptosyl-heptosyl-kdo2-lipidA (glucosediamine) [cytoplasm] => ADP [cytoplasm] + H+ [cytoplasm] + Heptosyl-glucosyl-heptosyl-heptosyl-kdo2-lipidA (glucosediamine) [extracellular] + Phosphate [cytoplasm]
   MetaNetX MNXR100375

4. Phosphoethanolamine lipid A transport via ABC system (periplasm to extracellular)
   ATP [cytoplasm] + Phosphoethanolamine KDO(2)-lipid (A) [extracellular] + H2O [cytoplasm] => ADP [cytoplasm] + Phosphoethanolamine KDO(2)-lipid (A) [cytoplasm] + H+ [cytoplasm] + Phosphate [cytoplasm]
   MetaNetX MNXR97922

5. KDO(2)-lipid IV A transport via ABC system (periplasm to extracellular)
   ATP [cytoplasm] + H2O [cytoplasm] + KDO(2)-lipid IV(A) [extracellular] => ADP [cytoplasm] + H+ [cytoplasm] + KDO(2)-lipid IV(A) [cytoplasm] + Phosphate [cytoplasm]
   MetaNetX MNXR100900

6. O16 antigen (x4) core oligosaccharide lipid A transport via ABC system (periplasm to extracellular)
   ATP [cytoplasm] + H2O [cytoplasm] + (O16 antigen)x4 core oligosaccharide lipid A [extracellular] => ADP [cytoplasm] + H+ [cytoplasm] + (O16 antigen)x4 core oligosaccharide lipid A [cytoplasm] + Phosphate [cytoplasm]
   MetaNetX MNXR102075

7. Enterobacterial common antigen (x4) core oligosaccharide lipid A transport via ABC system (periplasm to extracellular)
   ATP [cytoplasm] + (enterobacterial common antigen)x4 core oligosaccharide lipid A [extracellular] + H2O [cytoplasm] => ADP [cytoplasm] + (enterobacterial common antigen)x4 core oligosaccharide lipid A [cytoplasm] + H+ [cytoplasm] + Phosphate [cytoplasm]
   MetaNetX MNXR97871

8. Phosphoethanolamine lipid IVa transport via vector periplasm to extracellular
   Periplasmic lipid A binding protein + 1' Phosphoethanolamin lipidIVa => 1' Phosphoethanolamin lipidIVa  (extracellular)
   MetaNetX MNXR138264

9. Core oligosaccharide lipid A diphosphate transport via ABC system (periplasm to extracellular)
   ATP [cytoplasm] + Core oligosaccharide lipid A diphosphate [extracellular] + H2O [cytoplasm] => ADP [cytoplasm] + Core oligosaccharide lipid A diphosphate [cytoplasm] + H+ [cytoplasm] + Phosphate [cytoplasm]
   MetaNetX MNXR96843

10. Arabinose modified core oligosaccharide lipid A transport via ABC system (periplasm to extracellular)
   4-Amino-4-deoxy-L-arabinose modified core oligosaccharide lipid A [extracellular] + ATP [cytoplasm] + H2O [cytoplasm] => 4-Amino-4-deoxy-L-arabinose modified core oligosaccharide lipid A [cytoplasm] + ADP [cytoplasm] + H+ [cytoplasm] + Phosphate [cytoplasm]
   MetaNetX MNXR95378

11. Lipid A transport via ABC system (periplasm to extracellular)
   ATP [cytoplasm] + H2O [cytoplasm] + KDO(2)-lipid (A) [extracellular] => ADP [cytoplasm] + H+ [cytoplasm] + KDO(2)-lipid (A) [cytoplasm] + Phosphate [cytoplasm]
   MetaNetX MNXR101083

12. Lipid A transport via ABC system (periplasm)
   ATP [cytoplasm] + H2O [cytoplasm] + KDO(2)-lipid (A) [cytoplasm] => ADP [cytoplasm] + H+ [cytoplasm] + KDO(2)-lipid (A) [extracellular] + Phosphate [cytoplasm]
   Rhea 35252, 35253; MetaNetX MNXR101082

13. Core oligosaccharide lipid A transport via ABC system (periplasm)
   ATP [cytoplasm] + Core oligosaccharide lipid A [cytoplasm] + H2O [cytoplasm] => ADP [cytoplasm] + Core oligosaccharide lipid A [extracellular] + H+ [cytoplasm] + Phosphate [cytoplasm]
   MetaNetX MNXR96844

14. Core oligosaccharide lipid A transport via ABC system (periplasm to extracellular)
   ATP [cytoplasm] + Core oligosaccharide lipid A [extracellular] + H2O [cytoplasm] => ADP [cytoplasm] + Core oligosaccharide lipid A [cytoplasm] + H+ [cytoplasm] + Phosphate [cytoplasm]
   MetaNetX MNXR96845

15. Cold lipid A transport via ABC system (periplasm to extracellular)
   ATP [cytoplasm] + H2O [cytoplasm] + Cold adapted KDO(2)-lipid (A) [extracellular] => ADP [cytoplasm] + H+ [cytoplasm] + Cold adapted KDO(2)-lipid (A) [cytoplasm] + Phosphate [cytoplasm]
   MetaNetX MNXR96766

16. Lipid (cold) A transport via ABC system (periplasm)
   ATP [cytoplasm] + H2O [cytoplasm] + Cold adapted KDO(2)-lipid (A) [cytoplasm] => ADP [cytoplasm] + H+ [cytoplasm] + Cold adapted KDO(2)-lipid (A) [extracellular] + Phosphate [cytoplasm]
   MetaNetX MNXR101077

Subsystem: Lipopolysaccharide Biosynthesis / Recycling